Methylglyoxal Metabolism in Achromobacter xylosoxidans
Subsystem of Achromobacter xylosoxidans EHA_G1407 (cristalzucsd/Achromobacter_xylosoxidans), a genome-scale metabolic model of Achromobacter xylosoxidans. It holds 6 reactions and 8 genes.
The model file names no subsystems; reactions are grouped by the subsystem or pathway that their identifiers have in BiGG, VMH, KEGG or MetaCyc, so a group may be only a fragment of its pathway.

reaction | equation | compartment | EC | gene rule | PMID
MGSA: Methylglyoxal synthase | Dihydroxyacetone phosphate => Phosphate + Methylglyoxal | cytoplasm | 4.2.3.3 | fig|222.368.peg.1027 | -
LGTHL: Lactoylglutathione lyase | Reduced glutathione + Methylglyoxal => (R)-S-Lactoylglutathione | cytoplasm | 4.4.1.5 | fig|222.368.peg.3277 | -
GLYOX: Hydroxyacylglutathione hydrolase | (R)-S-Lactoylglutathione + H2O => H+ + Reduced glutathione + D-Lactate | cytoplasm | 3.1.2.6 | fig|222.368.peg.2300 | -
ALR2: Aldose reductase (methylglyoxal) | H+ + Methylglyoxal + NADPH => NADP+ + Acetol cytosol | cytoplasm | 1.1.1.- | fig|222.368.peg.3977 or fig|222.368.peg.3230 or fig|222.368.peg.4694 | -
LALDO2x: D-Lactaldehyde:NAD+ 1-oxidoreductase | H+ + Methylglyoxal + NADH => NAD+ + D-Lactaldehyde | cytoplasm | 1.1.1.79, 1.1.1.78 | fig|222.368.peg.4560 | -
ALR2x: Aldose reductase (methylglyoxal) (nadh) | H+ + Methylglyoxal + NADH => NAD+ + Acetol cytosol | cytoplasm | - | fig|222.368.peg.4208 | -